Path2Models BMID000000141206: Phosphonate and phosphinate metabolism
Organism: Bacillus subtilis subsp. spizizenii (strain ATCC 23059 / NRRL B-14472 / W23)
2 reactions and 2 genes.
The model assigns no subsystems; reactions are grouped by the KEGG pathway of their KEGG reaction, so a group may be only a fragment of its pathway. Arrows are two-way because the pipeline did not curate directions.

- H(+) + phosphoenolpyruvate <=> 3-phosphonatopyruvate in the intracellular. phosphoenolpyruvate 2,3-phosphonomutase (EC 5.4.2.9), encoded by BSUW23_01000. KEGG R00661.
- H(+) + CoA + N-acetyl demethylphosphinothricin <=> acetyl-CoA(4-) + demethyl-phosphinothricin in the intracellular. acetyl-CoA:demethylphosphinothricin N-acetyltransferase (EC 2.3.1.-), encoded by BSUW23_18005. KEGG R08871.